AGORA2 Salmonella enterica subsp enterica serovar Agona str 31 H 09: Squalene and cholesterol synthesis
Organism: Salmonella enterica subsp enterica serovar Agona str 31 H 09
4 reactions and 7 genes.

- (R)-5-Diphosphomevalonate + ATP => ADP + CO2 + Isopentenyl diphosphate + phosphate in the cytosol. Diphosphomevalonate Decarboxylase, Cytosol, encoded by WP_000137618.1.
- Isopentenyl diphosphate <=> Dimethylallyl diphosphate in the cytosol. Isopentenyl-Diphosphate D-Isomerase (EC 5.3.3.2), encoded by SA31_RS08935 or WP_000133992.1.
- Farnesyl diphosphate <=> alpha-Farnesene + Diphosphate in the cytosol. (2E,6E)-farnesyl-diphosphate diphosphate-lyase(alpha-farnesene-forming), encoded by SA31_RS07615 or WP_000918457.1.
- ATP + (R)-mevalonate => (R)-5-phosphonatomevalonate(3-) + ADP + H+ in the cytosol. Mevalonate Kinase (ATP) Cytosol, encoded by WP_001219283.1 or SA31_RS27300.

Genes: WP_000137618.1, SA31_RS07615, WP_000918457.1, SA31_RS08935, WP_000133992.1, WP_001219283.1, SA31_RS27300